Pathway: C5-Branched dibasic acid metabolism - Actinomyces sp. zg-332
KEGG pathway actm00660
Organism: Actinomyces sp. zg-332 (Prokaryotes > Bacteria > Actinomycetota > Actinomyces)
Genes are placed on KEGG's reference pathway by orthology. The organism may not use every step.
Class: Metabolism > Carbohydrate metabolism

## Reactions
* Pyruvate => (S)-2-Acetolactate. (S)-2-Acetolactate + CO2 <=> 2 Pyruvate (R00226, EC 2.2.1.6). Catalysed by acetolactate synthase I/II/III large subunit: HCQ94_04805; acetolactate synthase I/III small subunit: ilvN (HCQ94_04800).
* Itaconate <=> Itaconyl-CoA. ATP + Itaconate + CoA <=> ADP + Orthophosphate + Itaconyl-CoA (R02404, EC 6.2.1.5). Catalysed by succinyl-CoA synthetase alpha subunit: sucD (HCQ94_04470); succinyl-CoA synthetase beta subunit: sucC (HCQ94_04475).
